One subsystem of EMBL GEMs Clostridium asparagiforme DSM 15981, a genome-scale metabolic model of Clostridium asparagiforme DSM 15981: 11 reactions and 19 genes.
The model file names no subsystems; reactions are grouped by the subsystem or pathway that their identifiers have in BiGG, VMH, KEGG or MetaCyc, so a group may be only a fragment of its pathway.

1. Alanine glyoxylate aminotransferase  irreversible, EC 2.6.1.44
   L-Alanine + Glyoxylate <-> Glycine + Pyruvate  (cytosol)
   Genes: phnW [WP_007709622_1]

2. Glycine hydroxymethyltransferase, reversible, EC 2.1.2.1
   L-Serine + 5,6,7,8-Tetrahydrofolate <-> Glycine + H2O + 5,10-Methylenetetrahydrofolate  (cytosol)
   Genes: glyA [WP_007716788_1]

3. Glycine C-acetyltransferase, EC 2.3.1.37
   Acetyl-CoA + Glycine <-> L-2-Amino-3-oxobutanoate + Coenzyme A  (cytosol)
   Genes: WP_007714368.1

4. D-serine dehydrogenase
   Nicotinamide adenine dinucleotide phosphate + D-Serine <-> 2-Aminomalonate semialdehyde + H+ + Nicotinamide adenine dinucleotide phosphate - reduced  (cytosol)
   Genes: WP_083790335.1

5. L-serine dehydrogenase, EC 1.1.1.276
   Nicotinamide adenine dinucleotide phosphate + L-Serine <-> 2-Aminomalonate semialdehyde + H+ + Nicotinamide adenine dinucleotide phosphate - reduced  (cytosol)
   Genes: WP_083790335.1

6. Glycerate kinase, EC 2.7.1.31
   ATP + (R)-Glycerate -> D-Glycerate 2-phosphate + ADP + H+  (cytosol)
   Genes: NQ535_RS09480 [WP_007714620_1]

7. Phosphoglycerate dehydrogenase, EC 1.1.1.95
   3-Phospho-D-glycerate + Nicotinamide adenine dinucleotide -> 3-Phosphohydroxypyruvate + H+ + Nicotinamide adenine dinucleotide - reduced  (cytosol)
   Genes: NQ535_RS27630 [WP_007708054_1] or NQ535_RS21440 [WP_007709209_1] or NQ535_RS23420 [WP_007710616_1] or NQ535_RS09715 [WP_007714473_1] or NQ535_RS25890 [WP_007719106_1]

8. Phosphoserine transaminase, EC 2.6.1.52
   3-Phosphohydroxypyruvate + L-Glutamate -> 2-Oxoglutarate + O-Phospho-L-serine  (cytosol)
   Genes: serC [WP_007710614_1]

9. Phosphoserine phosphatase (L-serine), EC 3.1.3.3
   H2O + O-Phospho-L-serine -> Phosphate + L-Serine  (cytosol)
   Genes: NQ535_RS19765 [WP_007710385_1] or NQ535_RS15450 [WP_007711128_1]

10. L-serine deaminase, EC 4.3.1.19
   L-Serine -> Ammonium + Pyruvate  (cytosol)
   Genes: NQ535_RS06980 [WP_007715862_1] or NQ535_RS04520 [WP_007717192_1] or WP_007718459.1 or (sdaAA [WP_007710039_1] and sdaAB [WP_040411410_1])

11. L-threonine dehydrogenase, EC 1.1.1.103
   Nicotinamide adenine dinucleotide + L-Threonine -> L-2-Amino-3-oxobutanoate + H+ + Nicotinamide adenine dinucleotide - reduced  (cytosol)
   Genes: tdh [WP_007714367_1]

Subsystem: Glycine and Serine Metabolism